One carbon pool by folate in Clostridium novyi NT
Subsystem of Clostridium_18 (cgj-tang/MAMBO_MCMC_run), a genome-scale metabolic model of Clostridium novyi NT. It holds 11 reactions and 7 genes.
The model file names no subsystems; reactions are grouped by the subsystem or pathway that their identifiers have in BiGG, VMH, KEGG or MetaCyc, so a group may be only a fragment of its pathway.

reaction | equation | compartment | EC | gene rule | PMID
rxn00907_c0: 5,10-methylenetetrahydrofolate:NADP+ oxidoreductase | NADP + 5-10-Methylenetetrahydrofolate <=> NADPH + 5-10-Methenyltetrahydrofolate | cytosol_0 | 1.5.1.5 | (fig|386415.7.peg.1081) and (fig|386415.7.peg.1081) | -
rxn01211_c0: 5,10-Methenyltetrahydrofolate 5-hydrolase(decyclizing) | H2O + 5-10-Methenyltetrahydrofolate <=> H+ + 10-Formyltetrahydrofolate | cytosol_0 | 3.5.4.9 | (fig|386415.7.peg.158) or ((fig|386415.7.peg.1081) and (fig|386415.7.peg.1081)) | -
rxn00690_c0: Formate:tetrahydrofolate ligase (ADP-forming) | ATP + Formate + Tetrahydrofolate <=> ADP + Phosphate + 10-Formyltetrahydrofolate | cytosol_0 | 6.3.4.3 | fig|386415.7.peg.158 | -
rxn01654_c0: 5-Formiminotetrahydrofolate ammonia-lyase (cyclizing) | NH3 + 5-10-Methenyltetrahydrofolate => 2 H+ + 5-Formiminotetrahydrofolate | cytosol_0 | 4.3.1.4 | fig|386415.7.peg.905 | -
rxn03005_c0: rxn03005 | 2 H+ + Tetrahydrofolate + N-Formyl-GAR <=> H2O + 5-10-Methenyltetrahydrofolate + GAR | cytosol_0 | 2.1.2.2 | fig|386415.7.peg.1523 | -
rxn01652_c0: S Aminomethyldihydrolipoylprotein 6S tetrahydrofolate aminomethyltransferase ammonia forming | H2O + 5-10-Methenyltetrahydrofolate <=> H+ + 5-Formyltetrahydrofolate | cytosol_0 | 2.1.2.10 | fig|386415.7.peg.1523 | -
rxn02283_c0: 5-Formyltetrahydrofolate:L-glutamate N-formiminotransferase | L-Glutamate + 5-Formyltetrahydrofolate <=> H+ + Tetrahydrofolate + N-Formyl-L-glutamate | cytosol_0 | 2.1.2.5 | fig|386415.7.peg.1347 | -
rxn00686_c0: 5,6,7,8-Tetrahydrofolate:NADP+ oxidoreductase | NADP + Tetrahydrofolate <=> NADPH + H+ + Dihydrofolate | cytosol_0 | 1.5.1.3 | fig|386415.7.peg.319 | -
rxn01602_c0: Dihydrofolate:NADP+ oxidoreductase | NADP + Dihydrofolate <=> NADPH + H+ + Folate | cytosol_0 | 1.5.1.3 | fig|386415.7.peg.319 | -
rxn01653_c0: 5-Formyltetrahydrofolate cyclo-ligase (ADP-forming) | ATP + 5-Formyltetrahydrofolate => ADP + Phosphate + 5-10-Methenyltetrahydrofolate | cytosol_0 | 6.3.3.2 | fig|386415.7.peg.764 | -
rxn00910_c0: 5-methyltetrahydrofolate:NADP+ oxidoreductase | NADPH + H+ + 5-10-Methylenetetrahydrofolate => NADP + 5-Methyltetrahydrofolate | cytosol_0 | 1.5.1.20 | unknown gene | -

Genes: fig|386415.7.peg.1081, fig|386415.7.peg.1347, fig|386415.7.peg.158, fig|386415.7.peg.905, fig|386415.7.peg.764, fig|386415.7.peg.1523, fig|386415.7.peg.319